glycine betaine biosynthesis II (Gram-positive bacteria) in an organism or community that the file does not name
Subsystem of ccme_p (ZOROLOLO/Chroococcidiopsis_GEM), a genome-scale metabolic model of an organism or community that the file does not name. It holds 3 reactions and 8 genes.

- Choline + NAD => H+ + Betaine aldehyde + NADH in the cytosol. choline dehydrogenase (EC 1.1.1.1), encoded by NZ_CP083761_1_1039 or NZ_CP083761_1_1423 or NZ_CP083761_1_4395 or NZ_CP083762_1_345.
- H2O + Betaine aldehyde + NAD => 2 H+ + NADH + BET in the cytosol. p-cumic alcohol:NAD+ oxidoreductase (EC 1.2.1.8), encoded by NZ_CP083761_1_1039 or NZ_CP083761_1_1423 or NZ_CP083761_1_3811 or NZ_CP083761_1_3982 or NZ_CP083761_1_4395 or NZ_CP083761_1_4588 or NZ_CP083761_1_847 or NZ_CP083762_1_345.
- H2O + Betaine aldehyde + NADP <=> 2 H+ + NADPH + BET in the cytosol. p-Cumic alcohol:NADP+ oxidoreductase (EC 1.2.1.8), encoded by NZ_CP083761_1_1039 or NZ_CP083761_1_1423 or NZ_CP083761_1_3811 or NZ_CP083761_1_3982 or NZ_CP083761_1_4395 or NZ_CP083761_1_4588 or NZ_CP083761_1_847 or NZ_CP083762_1_345.